Model Exported from COBRA Toolbox (emilpaulitz/PCM): MetaCyc:L-valine biosynthesis
Organism: an organism or community that the file does not name
5 reactions and 4 genes.

reaction | equation | compartment | EC | gene rule | PMID
R01214: L-Valine:2-oxoglutarate aminotransferase | alpha-Ketoglutarate, 2-Oxoglutarate + L-Valine <-> Glutamate + 3-Methyl-2-oxobutanoate | chloroplast | 2.6.1.42 | ATKyr_1_3G45010 | -
R04441: (R)-2,3-Dihydroxy-3-methylbutanoate hydro-lyase | (R)-2,3-dihydroxy-3-methylbutanoate <-> H2O, water + 3-Methyl-2-oxobutanoate | chloroplast | 4.2.1.9 | ATKyr_1_3G33130 | -
R00006: pyruvate:pyruvate acetaldehydetransferase (decarboxylating); | 2 Pyruvate + H+, proton -> CO2, carbon dioxide + 2-Acetolactate | chloroplast | 2.2.1.6 | ATKyr_1_3G43920 | -
R03051: 2,3-Dihydroxy-3-methylbutanoate:NADP+ oxidoreductase (isomerizing) | NADPH + H+, proton + 2-Acetolactate <-> NADP+ + (R)-2,3-dihydroxy-3-methylbutanoate | chloroplast | 1.1.1.86 | ATKyr_1_3G53590 | -
R04439: (R)-2,3-dihydroxy-3-methylbutanoate:NADP+ oxidoreductase (isomerizing) | NADP+ + (R)-2,3-dihydroxy-3-methylbutanoate <-> NADPH + H+, proton + 2-Acetolactate | chloroplast | 1.1.1.86 | ATKyr_1_3G53590 | -